Fatty acid biosynthesis in Escherichia coli O104 H4 str 11 02318
Subsystem of AGORA2 Escherichia coli O104 H4 str 11 02318, a genome-scale metabolic model of Escherichia coli O104 H4 str 11 02318, version 2.01. It holds 3 reactions and 2 genes.

reaction | equation | compartment | EC | gene rule | PMID
HOPC4OR: 3-Hydroxy-OPC4-CoA :NAD+ Oxidoreductase | 3-Hydroxy-OPC4-CoA + NAD+ ⇌ 3-Oxo-OPC4-CoA + H+ + NADH | cytosol | - | BAE66_RS08270 or BAE66_RS17070 | -
HOPC6OR: 3-Hydroxy-OPC6-CoA:NAD+ Oxidoreductase | 3-Hydroxy-OPC6-CoA + NAD+ ⇌ 3-Oxo-OPC6-CoA + H+ + NADH | cytosol | - | BAE66_RS17070 or BAE66_RS08270 | -
HOPC8OR: 3-Hydroxy-OPC8-CoA:NAD+ Oxidoreductase | 3-Hydroxy-OPC8-CoA + NAD+ ⇌ 3-Oxo-OPC8-CoA + H+ + NADH | cytosol | - | BAE66_RS17070 or BAE66_RS08270 | -

Genes: BAE66_RS08270, BAE66_RS17070